Pathway: Citrate cycle (TCA cycle) - Mycobacterium tuberculosis variant microti
KEGG pathway mmic00020
Organism: Mycobacterium tuberculosis variant microti (Prokaryotes > Bacteria > Actinomycetota > Mycobacterium)
The steps and any description are KEGG's general ones. This genome's genes are matched to them by orthology.
Class: Metabolism > Carbohydrate metabolism

The citrate cycle (TCA cycle, Krebs cycle) is an important aerobic pathway for the final steps of the oxidation of carbohydrates and fatty acids. The cycle starts with acetyl-CoA, the activated form of acetate, derived from glycolysis and pyruvate oxidation for carbohydrates and from beta oxidation of fatty acids. The two-carbon acetyl group in acetyl-CoA is transferred to the four-carbon compound of oxaloacetate to form the six-carbon compound of citrate. In a series of reactions two carbons in citrate are oxidized to CO2 and the reaction pathway supplies NADH for use in the oxidative phosphorylation and other metabolic processes. The pathway also supplies important precursor metabolites including 2-oxoglutarate. At the end of the cycle the remaining four-carbon part is transformed back to oxaloacetate. According to the genome sequence data, many organisms seem to lack genes for the full cycle, but contain genes for specific segments.

[Citrate cycle (TCA cycle, Krebs cycle) (module M00009, complete in this genome)]
1) Acetyl-CoA + Oxaloacetate <=> Citrate. Citrate + CoA <=> Acetyl-CoA + H2O + Oxaloacetate (R00351, EC 2.3.3.1, 2.3.3.5). Catalysed by citrate synthase: RN08_0988, RN08_0998; 2-methylcitrate synthase: RN08_1270.
2) Citrate <=> Isocitrate. Citrate <=> cis-Aconitate + H2O (R01325, EC 4.2.1.3). Catalysed by aconitate hydratase A / 2-methylisocitrate dehydratase: RN08_1651, RN08_1652, RN08_1653. Then: Isocitrate <=> cis-Aconitate + H2O (R01900, EC 4.2.1.3). Catalysed by aconitate hydratase A / 2-methylisocitrate dehydratase: RN08_1651, RN08_1652, RN08_1653. Alternatively: Citrate <=> Isocitrate (R01324, EC 4.2.1.3). Catalysed by aconitate hydratase A / 2-methylisocitrate dehydratase: RN08_1651, RN08_1652, RN08_1653.
3) Isocitrate => 2-Oxoglutarate. Isocitrate + NADP+ <=> Oxalosuccinate + NADPH + H+ (R01899, EC 1.1.1.42). Catalysed by isocitrate dehydrogenase: RN08_0078, RN08_3687. Then: Oxalosuccinate <=> 2-Oxoglutarate + CO2 (R00268, EC 1.1.1.42). Catalysed by isocitrate dehydrogenase: RN08_0078, RN08_3687. Alternatively: Isocitrate + NADP+ <=> 2-Oxoglutarate + CO2 + NADPH + H+ (R00267, EC 1.1.1.42). Catalysed by isocitrate dehydrogenase: RN08_0078, RN08_3687.
4) 2-Oxoglutarate + Enzyme N6-(lipoyl)lysine => [Dihydrolipoyllysine-residue succinyltransferase] S-succinyldihydrolipoyllysine. 2-Oxoglutarate + Thiamin diphosphate <=> 3-Carboxy-1-hydroxypropyl-ThPP + CO2 (R00621, EC 1.2.4.2). Catalysed by multifunctional 2-oxoglutarate metabolism enzyme: RN08_1396. Then: 3-Carboxy-1-hydroxypropyl-ThPP + Enzyme N6-(lipoyl)lysine <=> [Dihydrolipoyllysine-residue succinyltransferase] S-succinyldihydrolipoyllysine + Thiamin diphosphate (R03316, EC 1.2.4.2). Catalysed by multifunctional 2-oxoglutarate metabolism enzyme: RN08_1396. Alternatively: 2-Oxoglutarate + Enzyme N6-(lipoyl)lysine <=> [Dihydrolipoyllysine-residue succinyltransferase] S-succinyldihydrolipoyllysine + CO2 (R01700, EC 1.2.4.2). Catalysed by multifunctional 2-oxoglutarate metabolism enzyme: RN08_1396.
5) [Dihydrolipoyllysine-residue succinyltransferase] S-succinyldihydrolipoyllysine <=> Succinyl-CoA + Enzyme N6-(dihydrolipoyl)lysine. Succinyl-CoA + Enzyme N6-(dihydrolipoyl)lysine <=> CoA + [Dihydrolipoyllysine-residue succinyltransferase] S-succinyldihydrolipoyllysine (R02570, EC 2.3.1.61). Catalysed by multifunctional 2-oxoglutarate metabolism enzyme: RN08_1396.
6) Enzyme N6-(dihydrolipoyl)lysine <=> Enzyme N6-(lipoyl)lysine. Enzyme N6-(dihydrolipoyl)lysine + NAD+ <=> Enzyme N6-(lipoyl)lysine + NADH + H+ (R07618, EC 1.8.1.4). Catalysed by dihydrolipoyl dehydrogenase: RN08_0515.
  Alternative to steps 4-5: 2-Oxoglutarate <=> Succinyl-CoA. 2 Reduced ferredoxin + Succinyl-CoA + CO2 + 2 H+ <=> 2 Oxidized ferredoxin + 2-Oxoglutarate + CoA (R01197, EC 1.2.7.11, 1.2.7.3). Catalysed by 2-oxoglutarate/2-oxoacid ferredoxin oxidoreductase subunit alpha: RN08_2721; 2-oxoglutarate/2-oxoacid ferredoxin oxidoreductase subunit beta: RN08_2720.
7) Succinyl-CoA <=> Succinate. ATP + Succinate + CoA <=> ADP + Orthophosphate + Succinyl-CoA (R00405, EC 6.2.1.5). Catalysed by succinyl-CoA synthetase alpha subunit: RN08_1058; succinyl-CoA synthetase beta subunit: RN08_1057.
8) Succinate <=> Fumarate. Quinone + Succinate <=> Hydroquinone + Fumarate (R02164, EC 1.3.5.1). Catalysed by succinate dehydrogenase flavoprotein subunit: RN08_0280, RN08_3661; succinate dehydrogenase iron-sulfur subunit: RN08_0279, RN08_3662; succinate dehydrogenase cytochrome b subunit: RN08_3659; succinate dehydrogenase membrane anchor subunit: RN08_3660; succinate dehydrogenase flavoprotein subunit: RN08_1740; succinate dehydrogenase iron-sulfur subunit: RN08_1741; succinate dehydrogenase subunit C: RN08_1742; succinate dehydrogenase subunit D: RN08_1743.
9) Fumarate <=> (S)-Malate. (S)-Malate <=> Fumarate + H2O (R01082, EC 4.2.1.2). Catalysed by fumarate hydratase, class II: RN08_1233.
10) (S)-Malate => Oxaloacetate. (S)-Malate + NAD+ <=> Oxaloacetate + NADH + H+ (R00342, EC 1.1.1.37). Catalysed by malate dehydrogenase: RN08_1387. Alternatively: (S)-Malate + Quinone <=> Oxaloacetate + Hydroquinone (R00361, EC 1.1.5.4). Catalysed by malate dehydrogenase (quinone): RN08_3144.

[Pyruvate oxidation, pyruvate => acetyl-CoA (module M00307, complete in this genome)]
1) Pyruvate + Thiamin diphosphate => 2-(alpha-Hydroxyethyl)thiamine diphosphate. Pyruvate + Thiamin diphosphate <=> 2-(alpha-Hydroxyethyl)thiamine diphosphate + CO2 (R00014, EC 1.2.4.1). Catalysed by pyruvate dehydrogenase E1 component: RN08_2488, RN08_2489.
2) 2-(alpha-Hydroxyethyl)thiamine diphosphate + Enzyme N6-(lipoyl)lysine <=> [Dihydrolipoyllysine-residue acetyltransferase] S-acetyldihydrolipoyllysine + Thiamin diphosphate (R03270, EC 1.2.4.1). Catalysed by pyruvate dehydrogenase E1 component: RN08_2488, RN08_2489.
3) [Dihydrolipoyllysine-residue acetyltransferase] S-acetyldihydrolipoyllysine <=> Acetyl-CoA + Enzyme N6-(dihydrolipoyl)lysine. Acetyl-CoA + Enzyme N6-(dihydrolipoyl)lysine <=> CoA + [Dihydrolipoyllysine-residue acetyltransferase] S-acetyldihydrolipoyllysine (R02569, EC 2.3.1.12). Catalysed by pyruvate dehydrogenase E2 component (dihydrolipoyllysine-residue acetyltransferase): RN08_2459.
  Alternative to steps 1-3: Pyruvate => Acetyl-CoA. Pyruvate + CoA + NAD+ <=> Acetyl-CoA + CO2 + NADH + H+ (R00209, EC 1.2.1.104). Catalysed by pyruvate dehydrogenase E1 component: RN08_2488, RN08_2489; dihydrolipoyl dehydrogenase: RN08_0515; pyruvate dehydrogenase E2 component (dihydrolipoyllysine-residue acetyltransferase): RN08_2459. Alternatively: 2 Reduced ferredoxin + Acetyl-CoA + CO2 + 2 H+ <=> 2 Oxidized ferredoxin + Pyruvate + CoA (R01196, EC 1.2.7.11). Catalysed by 2-oxoglutarate/2-oxoacid ferredoxin oxidoreductase subunit alpha: RN08_2721; 2-oxoglutarate/2-oxoacid ferredoxin oxidoreductase subunit beta: RN08_2720.
4) Enzyme N6-(dihydrolipoyl)lysine <=> Enzyme N6-(lipoyl)lysine. Reaction R07618 (RN08_0515), as in step 6 of module M00009.

[Further reactions]
  Oxaloacetate => Phosphoenolpyruvate. GTP + Oxaloacetate <=> GDP + Phosphoenolpyruvate + CO2 (R00431, EC 4.1.1.32). Catalysed by phosphoenolpyruvate carboxykinase (GTP): RN08_0241.
  Oxaloacetate => Phosphoenolpyruvate. ITP + Oxaloacetate <=> IDP + Phosphoenolpyruvate + CO2 (R00726, EC 4.1.1.32). Catalysed by phosphoenolpyruvate carboxykinase (GTP): RN08_0241.
  Pyruvate => Oxaloacetate. ATP + Pyruvate + HCO3- <=> ADP + Orthophosphate + Oxaloacetate (R00344, EC 6.4.1.1). Catalysed by pyruvate carboxylase: RN08_3274.

[Compounds on the reference map, across all species]
Pyruvate; Acetyl-CoA; 2-Oxoglutarate; Oxaloacetate; Succinate; Thiamin diphosphate; Phosphoenolpyruvate; Succinyl-CoA; Fumarate; (S)-Malate; Citrate; Isocitrate; cis-Aconitate; 2-(alpha-Hydroxyethyl)thiamine diphosphate; Oxalosuccinate; 3-Carboxy-1-hydroxypropyl-ThPP; Enzyme N6-(lipoyl)lysine; Enzyme N6-(dihydrolipoyl)lysine; [Dihydrolipoyllysine-residue succinyltransferase] S-succinyldihydrolipoyllysine; [Dihydrolipoyllysine-residue acetyltransferase] S-acetyldihydrolipoyllysine

[Modules complete in this genome]
  Citrate cycle, first carbon oxidation, oxaloacetate => 2-oxoglutarate (M00010)
  Citrate cycle, second carbon oxidation, 2-oxoglutarate => oxaloacetate (M00011)
  Gluconeogenesis, oxaloacetate => fructose-6P (M00003)
  Citrate cycle (TCA cycle, Krebs cycle) (M00009)
  Pyruvate oxidation, pyruvate => acetyl-CoA (M00307)
  Methylcitrate cycle (M00982)

[Related pathways]
  Glycolysis / Gluconeogenesis; Ascorbate and aldarate metabolism; Fatty acid biosynthesis; Fatty acid degradation; Oxidative phosphorylation; Arginine biosynthesis; Alanine, aspartate and glutamate metabolism; Valine, leucine and isoleucine degradation; Tyrosine metabolism; D-Amino acid metabolism; Glyoxylate and dicarboxylate metabolism
